# Tyrosine Biosynthesis (PW300271)

Organism: Bacteroides fragilis 638R
Category: Metabolic
Propagated by homology from PW000806

## Description
Tyrosine is one of the amino acid used in protein synthesis. The tyrosine biosynthesis pathways is connected with the chorismate biosynthesis pathway. Chorismate biosynthesis produce the chorismate, which can further be converted to prephenate by T-protein. Combined with cofactor, NAD, prephenate has been further converted to 4-Hydroxyphenylpyruvic acid by T-protein with generated NADH and carbon dioxide. Tyrosine aminotransferase catalyzes 4-Hydroxyphenylpyruvic acid to tyrosine, and also converts glutamic acid to oxoglutaric acid. Tyrosine will be further catalyzed into various molecules such as 2-iminoacetate, p-Cresol, 5'Deoxyadenosine and L-Methionine; or it will be exported from cell via the lysine exporter.